One subsystem of KBase model GCF_000017545.1, a genome-scale metabolic model of Fervidobacterium nodosum Rt17-B1: 18 reactions and 19 genes.
The model file names no subsystems; reactions are grouped by the subsystem or pathway that their identifiers have in BiGG, VMH, KEGG or MetaCyc, so a group may be only a fragment of its pathway.

reaction | equation | compartment | EC | gene rule | PMID
ATP:L-aspartate 4-phosphotransferase | ATP + L-Aspartate ⇌ ADP + 4-Phospho-L-aspartate | cytosol | 2.7.2.4 | FNOD_RS00410 and FNOD_RS06720 | -
L-Aspartate-4-semialdehyde:NADP+ oxidoreductase (phosphorylating) | NADPH + H+ + 4-Phospho-L-aspartate → NADP + Phosphate + L-Aspartate4-semialdehyde | cytosol | 1.2.1.11 | FNOD_RS00385 | -
ATP:(R)-glycerate 3-phosphotransferase | ATP + Glycerate ⇌ ADP + H+ + 3-Phosphoglycerate | cytosol | 2.7.1.31 | FNOD_RS06570 | -
3-Phospho-D-glycerate:NAD+ 2-oxidoreductase | NAD + 3-Phosphoglycerate ⇌ NADH + H+ + 3-Phosphonooxypyruvate | cytosol | 1.1.1.95 | FNOD_RS00550 | -
Sarcosine:oxygen oxidoreductase (demethylating) | H2O + O2 + Sarcosine → H2O2 + Glycine + Formaldehyde | cytosol | 1.5.3.1 | FNOD_RS03060 and FNOD_RS03610 | -
5,10-Methylenetetrahydrofolate:glycine hydroxymethyltransferase | H2O + Glycine + 5-10-Methylenetetrahydrofolate ⇌ L-Serine + Tetrahydrofolate | cytosol | 2.1.2.1 | FNOD_RS00460 | -
L-serine ammonia-lyase | L-Serine ⇌ NH3 + Pyruvate | cytosol | 4.2.1.13, 4.3.1.17, 4.3.1.19 | FNOD_RS07690 and FNOD_RS07695 | -
S-aminomethyldihydrolipoylprotein:(6S)-tetrahydrofolate aminomethyltransferase (ammonia-forming) | Tetrahydrofolate + S-Aminomethyldihydrolipoylprotein → NH3 + 5-10-Methylenetetrahydrofolate + Dihydrolipolprotein | cytosol | 2.1.2.10 | FNOD_RS05310 and FNOD_RS05090 | -
dihydrolipoylprotein:NAD+ oxidoreductase | NAD + Dihydrolipolprotein ⇌ NADH + H+ + Lipoylprotein | cytosol | 1.8.1.4 | FNOD_RS01190 or FNOD_RS05310 or (FNOD_RS05310 and FNOD_RS05085 and FNOD_RS05080) | -
glycine:lipoylprotein oxidoreductase (decarboxylating and acceptor-aminomethylating) | Glycine + H+ + Lipoylprotein → CO2 + S-Aminomethyldihydrolipoylprotein | cytosol | 1.4.4.2 | FNOD_RS05080 or FNOD_RS05085 | -
Acetyl-CoA:glycine C-acetyltransferase | Acetyl-CoA + Glycine ⇌ CoA + L-2-Amino-acetoacetate | cytosol | 2.3.1.29 | FNOD_RS06845 | -
L-Threonine:NAD+ oxidoreductase | NAD + L-Threonine ⇌ NADH + H+ + L-2-Amino-acetoacetate | cytosol | 1.1.1.103 | FNOD_RS06840 | -
Succinyl-CoA:glycine C-succinyl-transferase(decarboxylating) | Glycine + H+ + Succinyl-CoA → CoA + CO2 + 5-Aminolevulinate | cytosol | 2.3.1.37 | - | -
D-Glycerate:NADP+ 2-oxidoreductase | NADP + Glycerate ⇌ NADPH + H+ + Hydroxypyruvate | cytosol | 1.1.1.79, 1.1.1.81 | FNOD_RS06015 | -
D-Glycerate:NAD+ 2-oxidoreductase | NAD + Glycerate ⇌ NADH + H+ + Hydroxypyruvate | cytosol | 1.1.1.26, 1.1.1.29, 1.1.1.81 | FNOD_RS06015 | -
O-phospho-L-homoserine phosphate-lyase (adding water;L-threonine-forming) | H2O + O-Phospho-L-homoserine ⇌ Phosphate + L-Threonine | cytosol | 4.2.3.1, 4.2.99.2 | FNOD_RS08545 | -
L-threonine ammonia-lyase (2-oxobutanoate-forming) | L-Threonine → NH3 + 2-Oxobutyrate | cytosol | 4.3.1.19 | - | -
ATP:L-homoserine O-phosphotransferase | ADP + H+ + O-Phospho-L-homoserine → ATP + L-Homoserine | cytosol | 2.7.1.39 | - | -

Subsystem: Glycine, serine and threonine metabolism